One subsystem of Path2Models BMID000000142070, a genome-scale metabolic model of Halobacteroides halobius (strain ATCC 35273 / DSM 5150 / MD-1): 10 reactions and 10 genes.
The model assigns no subsystems; reactions are grouped by the KEGG pathway of their KEGG reaction, so a group may be only a fragment of its pathway. Arrows are two-way because the pipeline did not curate directions.

1. O3-acetyl-L-serine:hydrogen-sulfide 2-amino-2-carboxyethyltransferase, EC 2.5.1.47, 2.5.1.49, 2.5.1.65, 4.2.99.8
   acetate + L-cysteine zwitterion ⇌ O-acetyl-L-serine zwitterion + hydrogen sulfide  (intracellular)
   Genes: Halha_2345

2. acetyl-CoA:L-serine O-acetyltransferase, EC 2.3.1.30
   CoA + O-acetyl-L-serine zwitterion ⇌ acetyl-CoA(4-) + L-serine  (intracellular)
   Genes: Halha_0163

3. Succinyl-CoA:L-homoserine O-succinyltransferase, EC 2.3.1.46
   CoA + O-succinyl-L-homoserinate(1-) ⇌ L-homoserine zwitterion + succinyl-CoA(5-)  (intracellular)
   Genes: Halha_1658

4. adenosine 3',5'-bisphosphate,sulfite:oxidized-thioredoxin oxidoreductase (3'-phosphoadenosine-5'-phosphosulfate -forming), EC 1.8.4.8
   H(+) + thioredoxin disulfide + adenosine 3',5'-bisphosphate + HSO(3)(-) ⇌ thioredoxin + 3'-phosphoadenosine-5'-phosphosulfate  (intracellular)
   Genes: Halha_2157

5. ATP:adenylylsulfate 3'-phosphotransferase, EC 2.7.1.25
   H(+) + 3'-phosphoadenosine-5'-phosphosulfate + ADP ⇌ adenosine 5'-phosphosulfate + ATP  (intracellular)
   Genes: Halha_2369 or Halha_2370

6. ATP:sulfate adenylyltransferase, EC 2.7.7.4
   H(+) + ATP + sulfate ⇌ diphosphate(3-) + adenosine 5'-phosphosulfate  (intracellular)
   Genes: Halha_2339 or Halha_2370 or Halha_2375

7. AMP,sulfite:acceptor oxidoreductase (adenosine-5'-phosphosulfate-forming), EC 1.8.99.2
   H(+) + AMP + HSO(3)(-) + FAD ⇌ adenosine 5'-phosphosulfate + FADH2  (intracellular)
   Genes: Halha_2337 or Halha_2338

8. 3'-Phospho-5'-adenylyl sulfate 3'-phosphohydrolase, EC 3.1.3.7
   H2O + 3'-phosphoadenosine-5'-phosphosulfate ⇌ adenosine 5'-phosphosulfate + phosphate  (intracellular)
   Genes: Halha_2369 or Halha_2370

9. ADP:sulfate adenylyltransferase, EC 2.7.7.5
   H(+) + sulfate + ADP ⇌ adenosine 5'-phosphosulfate + phosphate  (intracellular)
   Genes: Halha_2339 or Halha_2370 or Halha_2375

10. Adenylylsulfate sulfohydrolase, EC 3.6.2.1
   H2O + adenosine 5'-phosphosulfate ⇌ 2 H(+) + AMP + sulfate  (intracellular)
   Genes: Halha_2339 or Halha_2370 or Halha_2375

Genes: Halha_2339, Halha_2370, Halha_2375, Halha_2369, Halha_2345, Halha_0163, Halha_1658, Halha_2157, Halha_2337, Halha_2338

Subsystem: Sulfur metabolism